One subsystem of Path2Models BMID000000140459, a genome-scale metabolic model of Bifidobacterium longum (strain NCC 2705): 3 reactions and 2 genes.
The model assigns no subsystems; reactions are grouped by the KEGG pathway of their KEGG reaction, so a group may be only a fragment of its pathway. Arrows are two-way because the pipeline did not curate directions.

1. R05657, EC 2.1.1.-
   1-phenanthrol + CH3-R <=> L-argininium(1+) + 1-methoxyphenanthrene  (intracellular)
   Genes: BL0865 or BL1394
   KEGG R05657

2. R09180, EC 2.1.1.-
   CH3-R + 1-Hydroxy-6-methoxypyrene <=> 1,6-Dimethoxypyrene + L-argininium(1+)  (intracellular)
   Genes: BL0865 or BL1394
   KEGG R09180

3. R09177, EC 2.1.1.-
   H(+) + S-adenosyl-L-homocysteine + 1-Methoxypyrene <=> S-adenosyl-L-methionine + 1-Hydroxypyrene  (intracellular)
   Genes: BL0865 or BL1394
   KEGG R09177

Genes: BL0865, BL1394

Subsystem: Polycyclic aromatic hydrocarbon degradation